Cardiolipin Biosynthesis CL(20:3(11Z,14Z,17Z)/14:0/16:1(9Z)/22:5(7Z,10Z,13Z,16Z,19Z)) (SMP0671900)

Organism: Rattus norvegicus
Category: Metabolite Pathway / Metabolic
Propagated by homology from SMP

Description:
Cardiolipin (CL) is an important component of the inner mitochondrial membrane where it constitutes about 20% of the total lipid composition. It is essential for the optimal function of numerous enzymes that are involved in mitochondrial energy metabolism (Wikipedia). Cardiolipin biosynthesis occurs mainly in the mitochondria, but there also exists an alternative synthesis route for CDP-diacylglycerol that takes place in the endoplasmic reticulum. This second route may supplement this pathway. All membrane-localized enzymes are coloured dark green in the image. First, dihydroxyacetone phosphate (or glycerone phosphate) from glycolysis is used by the cytosolic enzyme glycerol-3-phosphate dehydrogenase [NAD(+)] to synthesize sn-glycerol 3-phosphate. Second, the mitochondrial outer membrane enzyme glycerol-3-phosphate acyltransferase esterifies an acyl-group to the sn-1 position of sn-glycerol 3-phosphate to form 1-acyl-sn-glycerol 3-phosphate (lysophosphatidic acid or LPA). Third, the enzyme 1-acyl-sn-glycerol-3-phosphate acyltransferase converts LPA into phosphatidic acid (PA or 1,2-diacyl-sn-glycerol 3-phosphate) by esterifying an acyl-group to the sn-2 position of the glycerol backbone. PA is then transferred to the inner mitochondrial membrane to continue cardiolipin synthesis. Fourth, magnesium-dependent phosphatidate cytidylyltransferase catalyzes the conversion of PA into CDP-diacylglycerol. Fifth, CDP-diacylglycerol--glycerol-3-phosphate 3-phosphatidyltransferase synthesizes phosphatidylglycerophosphate (PGP). Sixth, phosphatidylglycerophosphatase and protein-tyrosine phosphatase dephosphorylates PGP to form phosphatidylglycerol (PG). Last, cardiolipin synthase catalyzes the synthesis of cardiolipin by transferring a phosphatidyl group from a second CDP-diacylglycerol to PG. It requires a divalent metal cation cofactor.

References:
PMID 15057822, PMID 22673903, PMID 15489334, PMID 15632090